Path2Models BMID000000141129: Nitrotoluene degradation
Organism: Meiothermus silvanus (strain ATCC 700542 / DSM 9946 / VI-R2)
1 reaction and 2 genes.
The model assigns no subsystems; reactions are grouped by the KEGG pathway of their KEGG reaction, so a group may be only a fragment of its pathway. Arrows are two-way because the pipeline did not curate directions.

1. R08034, EC 1.12.7.2, 1.12.99.6, 1.2.7.1, 1.2.7.4, 1.2.99.2, 2.1.1.245
   2,4-Diamino-6-nitrotoluene <=> 2,4-Diamino-6-hydroxylaminotoluene  (intracellular)
   Genes: Mesil_2696 or Mesil_2698

Genes: Mesil_2696, Mesil_2698